One subsystem of EMBL GEMs Sphingobium amiense NBRC 102518, a genome-scale metabolic model of Sphingobium amiense NBRC 102518: 33 reactions and 25 genes.
The model file names no subsystems; reactions are grouped by the subsystem or pathway that their identifiers have in BiGG, VMH, KEGG or MetaCyc, so a group may be only a fragment of its pathway.

1. Calcium / sodium antiporter (1:1)
   Calcium [cytosol] + Sodium [periplasm] <=> Sodium [cytosol] + Calcium [periplasm]
   Genes: WP_030090329.1

2. Chloride transport out via proton antiport (2:1) (periplasm)
   H+ [cytosol] + 2 Chloride [periplasm] => 2 Chloride [cytosol] + H+ [periplasm]
   Genes: WP_066700782.1

3. Cobalt (Co+2) transport out via proton antiport (periplasm)
   Co2+ [cytosol] + H+ [periplasm] => H+ [cytosol] + Co2+ [periplasm]
   Genes: WP_066701275.1

4. Cuprous Oxidase (Cu+1), EC 1.16.3
   4 Cu+ + 4 H+ + O2 => 4 Cu2+ + 2 H2O  (periplasm)
   Genes: WP_021238864.1 or WP_062343367.1 or WP_066698631.1

5. Copper (Cu+2) ABC transporter (periplasm), EC 3.6.3.4
   ATP [cytosol] + Cu2+ [cytosol] + H2O [cytosol] => ADP [cytosol] + H+ [cytosol] + Phosphate [cytosol] + Cu2+ [periplasm]
   Genes: WP_021245221.1

6. FMNH2-dependent monooxygenase, EC 1.14.14.5
   Reduced FMN + Isethionic acid + O2 => FMN + Glycolaldehyde + H+ + H2O + Sulfite  (cytosol)
   Genes: WP_066701797.1

7. FMNH2-dependent monooxygenase (methanesulfonate), EC 1.14.14.5
   Reduced FMN + Methanesulfonate + O2 => Formaldehyde + FMN + H+ + H2O + Sulfite  (cytosol)
   Genes: WP_066701797.1

8. FMNH2-dependent monooxygenase (ethanesulfonate)
   Ethanesulfonate + Reduced FMN + O2 => Acetaldehyde + FMN + H+ + H2O + Sulfite  (cytosol)
   Genes: WP_066701797.1

9. FMNH2-dependent monooxygenase (butanesulfonate), EC 1.14.14.5
   Butanesulfonate + Reduced FMN + O2 => Butanal + FMN + H+ + H2O + Sulfite  (cytosol)
   Genes: WP_066701797.1

10. FMNH2-dependent monooxygenase (sulfoacetate)
   Reduced FMN + O2 + Sulfoacetate => FMN + Glyoxylate + H+ + H2O + Sulfite  (cytosol)
   Genes: WP_066701797.1

11. Iron (II) transport via ABC system (periplasm)
   ATP [cytosol] + H2O [cytosol] + Fe2+ [periplasm] => ADP [cytosol] + Fe2+ [cytosol] + H+ [cytosol] + Phosphate [cytosol]
   Genes: WP_066700669.1 or WP_066701420.1

12. Fe-enterobactin transport via ABC system (periplasm), EC 3.6.3.34
   ATP [cytosol] + H2O [cytosol] + Fe-enterobactin [periplasm] => ADP [cytosol] + Fe-enterobactin [cytosol] + H+ [cytosol] + Phosphate [cytosol]

13. Fe-enterobactin reduction (Fe(III)-unloading)
   FADH2 + 2 Fe-enterobactin => 2 Enterochelin + FAD + 2 Fe2+ + 2 H+  (cytosol)

14. Enterochelin transport (secretion periplasm)
   Enterochelin [periplasm] + H+ [periplasm] => H+ [cytosol] + Enterochelin [extracellular space]
   Genes: WP_066703330.1

15. Ferroxidase, EC 1.16.3.1
   4 Fe2+ + 4 H+ + O2 => 4 Fe3+ + 2 H2O  (periplasm)
   Genes: WP_021238864.1 or WP_062343367.1 or WP_066698631.1

16. Magnesium (Mg+2) ABC transporter (ubtake, periplasm), EC 3.6.3.2
   ATP [cytosol] + H2O [cytosol] + Magnesium [periplasm] => ADP [cytosol] + H+ [cytosol] + Magnesium [cytosol] + Phosphate [cytosol]
   Genes: WP_030090327.1 or WP_066702405.1 or WP_066703180.1

17. Manganese (Mn+2) transport out via proton antiport (periplasm)
   Mn2+ [cytosol] + H+ [periplasm] => H+ [cytosol] + Mn2+ [periplasm]
   Genes: WP_066701275.1

18. Molybdate transport via ABC system (periplasm), EC 3.6.3.29
   ATP [cytosol] + H2O [cytosol] + Molybdate [periplasm] => ADP [cytosol] + H+ [cytosol] + Molybdate [cytosol] + Phosphate [cytosol]

19. Sodium proton antiporter (H:NA is 2) (periplasm)
   Sodium [cytosol] + 2 H+ [periplasm] => 2 H+ [cytosol] + Sodium [periplasm]
   Genes: WP_066703572.1

20. Sodium transport out via proton antiport (cytoplasm to periplasm)
   Sodium [cytosol] + H+ [periplasm] => H+ [cytosol] + Sodium [periplasm]
   Genes: WP_066695859.1 or WP_066702885.1

21. Ammonia reversible transport (periplasm)
   Ammonium [periplasm] <=> Ammonium [cytosol]
   Genes: WP_066701304.1 (can also be spontaneous)

22. Nickle (Ni+2) transport out via proton antiport (periplasm)
   Nickel [cytosol] + H+ [periplasm] => H+ [cytosol] + Nickel [periplasm]
   Genes: WP_066701275.1

23. NO transport (diffusion)
   Nitric oxide [periplasm] <=> Nitric oxide [cytosol]
   Genes: none (spontaneous)

24. O2 transport via diffusion (periplasm)
   O2 [periplasm] <=> O2 [cytosol]
   Genes: none (spontaneous)

25. Phosphate reversible transport via symport (periplasm)
   H+ [periplasm] + Phosphate [periplasm] <=> H+ [cytosol] + Phosphate [cytosol]
   Genes: WP_066696036.1

26. Salmochelin S4 Fe III transport via ABC system periplasm
   ATP [cytosol] + H2O [cytosol] + Salmochelin-S4-Fe-III [periplasm] => ADP [cytosol] + H+ [cytosol] + Phosphate [cytosol] + Salmochelin-S4-Fe-III [cytosol]

27. Salmochelin S4 Fe III reduction Fe III unloading
   FADH2 + 2 Salmochelin-S4-Fe-III => FAD + 2 Fe2+ + 2 H+ + 2 Salmochelin-S4  (cytosol)

28. Salmochelin S4 transport secretion periplasm
   H+ [periplasm] + Salmochelin-S4 [periplasm] => H+ [cytosol] + Salmochelin-S4 [extracellular space]

29. Sulfate transport in via proton symport (periplasm to cytoplasm)
   H+ [periplasm] + Sulfate [periplasm] => H+ [cytosol] + Sulfate [cytosol]
   Genes: WP_037446394.1

30. Potassium transport in via proton symport (periplasm)
   H+ [periplasm] + Potassium [periplasm] => H+ [cytosol] + Potassium [cytosol]
   Genes: WP_066698546.1 or WP_066701842.1

31. Potassium transport out via proton antiport (periplasm)
   Potassium [cytosol] + H+ [periplasm] => H+ [cytosol] + Potassium [periplasm]
   Genes: WP_066695859.1 or WP_066701434.1 or WP_066702614.1 or WP_066702836.1

32. Zinc (Zn+2) transport out via proton antiport (periplasm)
   Zinc [cytosol] + H+ [periplasm] => H+ [cytosol] + Zinc [periplasm]
   Genes: WP_066701275.1

33. Zinc transport in via permease (no H+)
   Zinc [periplasm] => Zinc [cytosol]

Genes: WP_030090329.1, WP_066700782.1, WP_066701275.1, WP_021238864.1, WP_062343367.1, WP_066698631.1, WP_021245221.1, WP_066701797.1, WP_066700669.1, WP_066701420.1, WP_066703330.1, WP_066698546.1, WP_066701842.1, WP_066695859.1, WP_066701434.1, WP_066702614.1, WP_066702836.1, WP_030090327.1, WP_066702405.1, WP_066703180.1, WP_066703572.1, WP_066702885.1, WP_066701304.1, WP_066696036.1, WP_037446394.1

Subsystem: Inorganic Ion Transport and Metabolism